Fatty acid biosynthesis in Clostridioides difficile 630
Subsystem of Clostridium difficile 630 (csbl/Jenior_CdifficileGENRE_2021), a genome-scale metabolic model of Clostridioides difficile 630. It holds 11 reactions and 4 genes.
The model file names no subsystems; reactions are grouped by the subsystem or pathway that their identifiers have in BiGG, VMH, KEGG or MetaCyc, so a group may be only a fragment of its pathway.

1. [Acyl-carrier-protein] acetyltransferase (rxn05458_c)
   CoA + H+ + hexadecanoyl-acp ⇌ Palmitoyl-CoA + ACP  (cytosol)
   Genes: 272563.8.peg.1240

2. Malonyl-CoA:[acyl-carrier-protein] S-malonyltransferase (rxn05465_c), EC 2.3.1.39, 2.3.1.85, 2.3.1.86
   H+ + Malonyl-CoA + ACP ⇌ CoA + Malonyl-acyl-carrierprotein-  (cytosol)
   Genes: 272563.8.peg.1240

3. butyryl-[acyl-carrier protein]:malonyl-[acyl-carrier-protein] C-acyltransferase (decarboxylating) (rxn05346_c), EC 2.3.1.179, 2.3.1.180, 2.3.1.41
   Butyryl-ACP + Malonyl-acyl-carrierprotein- → CO2 + 3-Oxohexanoyl-[acp] + ACP  (cytosol)
   Genes: 272563.8.peg.1238 and 272563.8.peg.1243

4. acetyl-CoA:[acyl-carrier-protein] S-acetyltransferase (rxn05349_c), EC 2.3.1.179, 2.3.1.180, 2.3.1.38
   Acetyl-CoA + ACP ⇌ CoA + Acetyl-ACP  (cytosol)
   Genes: 272563.8.peg.1238 and 272563.8.peg.1243

5. Acyl-[acyl-carrier-protein]:malonyl-[acyl-carrier-protein] C-acyltransferase (decarboxylating) (rxn05347_c), EC 2.3.1.179, 2.3.1.180, 2.3.1.41
   Malonyl-acyl-carrierprotein- + Acetyl-ACP → CO2 + Acetoacetyl-ACP + ACP  (cytosol)
   Genes: 272563.8.peg.1238 and 272563.8.peg.1243

6. hexanoyl-[acyl-carrier protein]:malonyl-[acyl-carrier-protein] C-acyltransferase (decarboxylating) (rxn05350_c), EC 2.3.1.179, 2.3.1.180, 2.3.1.41
   H+ + Hexanoyl-ACP + Malonyl-acyl-carrierprotein- → CO2 + 3-oxooctanoyl-acp + ACP  (cytosol)
   Genes: 272563.8.peg.1238 and 272563.8.peg.1243

7. Decanoyl-[acyl-carrier protein]:malonyl-[acyl-carrier-protein] C-acyltransferase (decarboxylating) (rxn05348_c), EC 2.3.1.179, 2.3.1.180, 2.3.1.41
   Decanoyl-ACP + Malonyl-acyl-carrierprotein- → CO2 + 3-oxododecanoyl-acp + ACP  (cytosol)
   Genes: 272563.8.peg.1238 and 272563.8.peg.1243

8. dodecanoyl-[acyl-carrier-protein]:malonyl-[acyl-carrier-protein] C-acyltransferase (decarboxylating) (rxn05345_c), EC 2.3.1.179, 2.3.1.180, 2.3.1.41
   Dodecanoyl-ACP + Malonyl-acyl-carrierprotein- → CO2 + 3-oxotetradecanoyl-acp + ACP  (cytosol)
   Genes: 272563.8.peg.1238 and 272563.8.peg.1243

9. Tetradecanoyl-[acyl-carrier protein]:malonyl-[acyl-carrier-protein] C-acyltransferase (decarboxylating) (rxn05344_c), EC 2.3.1.179, 2.3.1.180, 2.3.1.41
   Myristoyl-ACP + Malonyl-acyl-carrierprotein- → CO2 + 3-oxohexadecanoyl-acp + ACP  (cytosol)
   Genes: 272563.8.peg.1238 and 272563.8.peg.1243

10. Octanoyl-[acyl-carrier protein]:malonyl-[acyl-carrier-protein] C-acyltransferase (decarboxylating) (rxn05343_c), EC 2.3.1.179, 2.3.1.180, 2.3.1.41
   Octanoyl-ACP + Malonyl-acyl-carrierprotein- → CO2 + 3-oxodecanoyl-acp + ACP  (cytosol)
   Genes: 272563.8.peg.1238 and 272563.8.peg.1243

11. Palmitate:CoA ligase (AMP-forming) (rxn00947_c), EC 6.2.1.3
   ATP + CoA + Palmitate → PPi + AMP + H+ + Palmitoyl-CoA  (cytosol)
   Genes: 272563.8.peg.3114

Genes: 272563.8.peg.1238, 272563.8.peg.1243, 272563.8.peg.1240, 272563.8.peg.3114